Inorganic Ion Transport and Metabolism in Wolbachia endosymbiont of Drosophila melanogaster wMel
Subsystem of EMBL GEMs Wolbachia endosymbiont of Drosophila melanogaster wMel, a genome-scale metabolic model of Wolbachia endosymbiont of Drosophila melanogaster wMel. It holds 17 reactions and 9 genes.
The model file names no subsystems; reactions are grouped by the subsystem or pathway that their identifiers have in BiGG, VMH, KEGG or MetaCyc, so a group may be only a fragment of its pathway.

reaction | equation | compartment | EC | gene rule | PMID
Iron (III) transport via ABC system (periplasm to cytoplasm) | ATP [cytosol] + H2O [cytosol] + Fe3+ [periplasm] -> ADP [cytosol] + Fe3+ [cytosol] + H+ [cytosol] + Phosphate [cytosol] | several | 3.6.3.30 | QL052_RS00735 and QL052_RS04410 and QL052_RS05615 | -
Manganese (Mn+2) transport out via proton antiport (periplasm) | Mn2+ [cytosol] + H+ [periplasm] -> H+ [cytosol] + Mn2+ [periplasm] | several | - | WP_081420828.1 | -
Sodium transport out via proton antiport (cytoplasm to periplasm) | Sodium [cytosol] + H+ [periplasm] -> H+ [cytosol] + Sodium [periplasm] | several | - | QL052_RS01215 | -
Ammonia reversible transport (periplasm) | Ammonium [periplasm] <-> Ammonium [cytosol] | several | - | none (spontaneous) | -
Salmochelin S4 Fe III transport via ABC system periplasm | ATP [cytosol] + H2O [cytosol] + Salmochelin-S4-Fe-III [periplasm] -> ADP [cytosol] + H+ [cytosol] + Phosphate [cytosol] + Salmochelin-S4-Fe-III [cytosol] | several | - | - | -
Salmochelin S4 Fe III reduction Fe III unloading | Reduced riboflavin + 2 Salmochelin-S4-Fe-III -> 2 Fe2+ + 2 H+ + Riboflavin + 2 Salmochelin-S4 | cytosol | - | - | -
Salmochelin S4 transport secretion periplasm | H+ [periplasm] + Salmochelin-S4 [periplasm] -> H+ [cytosol] + Salmochelin-S4 [extracellular space] | several | - | - | -
Cadmium (Cd+2) transport out via proton antiport (periplasm) | Cadmium [cytosol] + H+ [periplasm] -> H+ [cytosol] + Cadmium [periplasm] | several | - | WP_081420828.1 | -
Cadmium (+2) transport in via permease (no H+) | Cadmium [periplasm] -> Cadmium [cytosol] | several | - | - | -
Cobalt (Co+2) transport out via proton antiport (periplasm) | Co2+ [cytosol] + H+ [periplasm] -> H+ [cytosol] + Co2+ [periplasm] | several | - | WP_081420828.1 | -
Cobalt transport in via permease (no H+) | Co2+ [periplasm] -> Co2+ [cytosol] | several | - | - | -
Potassium transport in via proton symport (periplasm) | H+ [periplasm] + Potassium [periplasm] -> H+ [cytosol] + Potassium [cytosol] | several | - | - | -
Potassium transport out via proton antiport (periplasm) | Potassium [cytosol] + H+ [periplasm] -> H+ [cytosol] + Potassium [periplasm] | several | - | QL052_RS01215 or QL052_RS06185 | -
Nickle (Ni+2) transport out via proton antiport (periplasm) | Nickel [cytosol] + H+ [periplasm] -> H+ [cytosol] + Nickel [periplasm] | several | - | WP_081420828.1 | -
Nickel (+2) transport in via permease (no H+) | Nickel [periplasm] -> Nickel [cytosol] | several | - | - | -
Zinc (Zn+2) transport out via proton antiport (periplasm) | Zinc [cytosol] + H+ [periplasm] -> H+ [cytosol] + Zinc [periplasm] | several | - | WP_081420828.1 | -
Zinc (Zn+2) transport via ABC system (periplasm) | ATP [cytosol] + H2O [cytosol] + Zinc [periplasm] -> ADP [cytosol] + H+ [cytosol] + Phosphate [cytosol] + Zinc [cytosol] | several | 3.6.3.5 | QL052_RS02480 and QL052_RS04600 and QL052_RS04605 | -

Genes: WP_081420828.1, QL052_RS00735, QL052_RS04410, QL052_RS05615, QL052_RS01215, QL052_RS06185, QL052_RS02480, QL052_RS04600, QL052_RS04605